One subsystem of bsubtilis (hollowjellyfish0405/GEM-Analysis-gapseq-AlphaGEM-Zebrafish), a genome-scale metabolic model of an organism or community that the file does not name: 4 reactions and 4 genes.

reaction | equation | compartment | EC | gene rule | PMID
N2-Acetyl-L-ornithine:2-oxoglutarate aminotransferase | 2-Oxoglutarate + N-Acetylornithine ⇌ L-Glutamate + 2-Acetamido-5-oxopentanoate | cytosol | 2.6.1.11, 2.6.1.69 | sp_P36839_P36839 | -
Acetyl-CoA:L-glutamate N-acetyltransferase | L-Glutamate + Acetyl-CoA → H+ + CoA + N-Acetyl-L-glutamate | cytosol | 2.3.1.1 | sp_P36843_P36843 | -
ATP:N-acetyl-L-glutamate 5-phosphotransferase | ATP + N-Acetyl-L-glutamate ⇌ ADP + n-acetylglutamyl-phosphate | cytosol | 2.7.2.8 | sp_P68729_P68729 | -
N-acetyl-L-glutamate-5-semialdehyde:NADP+ 5-oxidoreductase (phosphrylating) | Phosphate + NADP + 2-Acetamido-5-oxopentanoate ⇌ H+ + NADPH + n-acetylglutamyl-phosphate | cytosol | 1.2.1.38 | sp_P23715_P23715 | -

Subsystem: L-ornithine biosynthesis I